bin6_SPAdes_re-assembly_contigs.fa_assembly.RAST.mdl (vicru93/Community-scale-metabolic-modelling-in-AD): Amino sugar and nucleotide sugar metabolism
Organism: an organism or community that the file does not name
11 reactions and 17 genes.
The model file names no subsystems; reactions are grouped by the subsystem or pathway that their identifiers have in BiGG, VMH, KEGG or MetaCyc, so a group may be only a fragment of its pathway.

1. UDP-N-acetylmuramate:NADP+ oxidoreductase (rxn02285_c0), EC 1.1.1.158, 1.3.1.98
   NADP + UDP-MurNAc ⇌ NADPH + H+ + UDP-N-acetylglucosamine enolpyruvate  (cytosol)
   Genes: (bin6_SPAdes_re-assembly_contigs.fa_assembly.RAST.CDS.187 and bin6_SPAdes_re-assembly_contigs.fa_assembly.RAST.CDS.187_mRNA) or bin6_SPAdes_re-assembly_contigs.fa_assembly.RAST.CDS.187

2. chitobiose N-acetylglucosaminohydrolase (rxn00016_c0), EC 3.2.1.52
   H2O + Chitobiose → 2 N-Acetyl-D-glucosamine  (cytosol)
   Genes: bin6_SPAdes_re-assembly_contigs.fa_assembly.RAST.CDS.12 and bin6_SPAdes_re-assembly_contigs.fa_assembly.RAST.CDS.12_mRNA

3. Acetyl-CoA:D-glucosamine-1-phosphate N-acetyltransferase (rxn03638_c0), EC 2.3.1.157
   Acetyl-CoA + D-Glucosamine1-phosphate → CoA + H+ + N-Acetyl-D-glucosamine1-phosphate  (cytosol)
   Genes: bin6_SPAdes_re-assembly_contigs.fa_assembly.RAST.CDS.1734 and bin6_SPAdes_re-assembly_contigs.fa_assembly.RAST.CDS.975

4. UTP:N-acetyl-alpha-D-glucosamine-1-phosphate uridylyltransferase (rxn00293_c0), EC 2.7.7.23
   UTP + N-Acetyl-D-glucosamine1-phosphate → PPi + UDP-N-acetylglucosamine  (cytosol)
   Genes: bin6_SPAdes_re-assembly_contigs.fa_assembly.RAST.CDS.1734 and bin6_SPAdes_re-assembly_contigs.fa_assembly.RAST.CDS.975

5. UDP-N-acetyl-D-glucosamine 2-epimerase (rxn00292_c0), EC 5.1.3.14, 3.2.1.183
   H2O + UDP-N-acetylglucosamine → UDP + N-Acetyl-D-mannosamine  (cytosol)
   Genes: bin6_SPAdes_re-assembly_contigs.fa_assembly.RAST.CDS.344 and bin6_SPAdes_re-assembly_contigs.fa_assembly.RAST.CDS.344_mRNA

6. phosphoenolpyruvate:N-acetyl-D-mannosamine C-(1-carboxyvinyl)transferase (phosphate-hydrolysing, 2-carboxy-2-oxoethyl-forming) (rxn01316_c0), EC 2.5.1.56, 4.1.3.19
   H2O + Phosphoenolpyruvate + N-Acetyl-D-mannosamine → Phosphate + Neu5Ac  (cytosol)
   Genes: bin6_SPAdes_re-assembly_contigs.fa_assembly.RAST.CDS.2604

7. CTP:N-acetylneuraminate cytidylyltransferase (rxn00827_c0), EC 2.7.7.43
   CTP + Neu5Ac → PPi + H+ + CMP-N-acetylneuraminate  (cytosol)
   Genes: bin6_SPAdes_re-assembly_contigs.fa_assembly.RAST.CDS.2603 and bin6_SPAdes_re-assembly_contigs.fa_assembly.RAST.CDS.2603_mRNA

8. UDP-N-acetyl-D-glucosamine 2-epimerase (rxn00297_c0), EC 5.1.3.14
   UDP-N-acetylglucosamine ⇌ UDP-N-acetyl-D-mannosamine  (cytosol)
   Genes: bin6_SPAdes_re-assembly_contigs.fa_assembly.RAST.CDS.344 and bin6_SPAdes_re-assembly_contigs.fa_assembly.RAST.CDS.344_mRNA

9. Phosphoenolpyruvate:UDP-N-acetyl-D-glucosamine 1-carboxyvinyl-transferase (rxn00461_c0), EC 2.5.1.7
   UDP-N-acetylglucosamine + Phosphoenolpyruvate → Phosphate + UDP-N-acetylglucosamine enolpyruvate  (cytosol)
   Genes: bin6_SPAdes_re-assembly_contigs.fa_assembly.RAST.CDS.608_mRNA and bin6_SPAdes_re-assembly_contigs.fa_assembly.RAST.CDS.608

10. D-Glucosamine 1-phosphate 1,6-phosphomutase (rxn01485_c0), EC 5.4.2.10
   D-Glucosamine1-phosphate ⇌ D-Glucosamine phosphate  (cytosol)
   Genes: bin6_SPAdes_re-assembly_contigs.fa_assembly.RAST.CDS.974 and bin6_SPAdes_re-assembly_contigs.fa_assembly.RAST.CDS.974_mRNA

11. D-glucosamine-6-phosphate aminohydrolase (ketol isomerizing) (rxn00552_c0), EC 3.5.99.6
   H2O + D-Glucosamine phosphate → NH3 + D-fructose-6-phosphate  (cytosol)
   Genes: bin6_SPAdes_re-assembly_contigs.fa_assembly.RAST.CDS.1898 and bin6_SPAdes_re-assembly_contigs.fa_assembly.RAST.CDS.1898_mRNA

Genes: bin6_SPAdes_re-assembly_contigs.fa_assembly.RAST.CDS.2603, bin6_SPAdes_re-assembly_contigs.fa_assembly.RAST.CDS.2603_mRNA, bin6_SPAdes_re-assembly_contigs.fa_assembly.RAST.CDS.344, bin6_SPAdes_re-assembly_contigs.fa_assembly.RAST.CDS.344_mRNA, bin6_SPAdes_re-assembly_contigs.fa_assembly.RAST.CDS.2604, bin6_SPAdes_re-assembly_contigs.fa_assembly.RAST.CDS.1898, bin6_SPAdes_re-assembly_contigs.fa_assembly.RAST.CDS.1898_mRNA, bin6_SPAdes_re-assembly_contigs.fa_assembly.RAST.CDS.187, bin6_SPAdes_re-assembly_contigs.fa_assembly.RAST.CDS.187_mRNA, bin6_SPAdes_re-assembly_contigs.fa_assembly.RAST.CDS.608_mRNA, bin6_SPAdes_re-assembly_contigs.fa_assembly.RAST.CDS.608, bin6_SPAdes_re-assembly_contigs.fa_assembly.RAST.CDS.12, bin6_SPAdes_re-assembly_contigs.fa_assembly.RAST.CDS.12_mRNA, bin6_SPAdes_re-assembly_contigs.fa_assembly.RAST.CDS.1734, bin6_SPAdes_re-assembly_contigs.fa_assembly.RAST.CDS.975, bin6_SPAdes_re-assembly_contigs.fa_assembly.RAST.CDS.974, bin6_SPAdes_re-assembly_contigs.fa_assembly.RAST.CDS.974_mRNA